Vitamin B6 metabolism in Gluconobacter oxydans H24
Subsystem of Path2Models BMID000000142172, a genome-scale metabolic model of Gluconobacter oxydans H24. It holds 9 reactions and 6 genes.
The model assigns no subsystems; reactions are grouped by the KEGG pathway of their KEGG reaction, so a group may be only a fragment of its pathway. Arrows are two-way because the pipeline did not curate directions.

1. Pyridoxamine:oxygen oxidoreductase (deaminating), EC 1.4.3.5
   H2O + dioxygen + pyridoxaminium(1+) ⇌ NH4(+) + hydrogen peroxide + pyridoxal  (intracellular)
   Genes: B932_3536

2. Pyridoxamine-5'-phosphate:oxygen oxidoreductase (deaminating), EC 1.4.3.5
   H2O + pyridoxamine 5'-phosphate(1-) + dioxygen ⇌ NH4(+) + pyridoxal 5'-phosphate + hydrogen peroxide  (intracellular)
   Genes: B932_3536

3. Pyridoxine 5-phosphate:oxygen oxidoreductase, EC 1.4.3.5
   dioxygen + pyridoxine 5'-phosphate(2-) ⇌ pyridoxal 5'-phosphate + hydrogen peroxide  (intracellular)
   Genes: B932_3536

4. Pyridoxine:oxygen oxidoreductase (deaminating), EC 1.1.3.12, 1.4.3.5
   dioxygen + pyridoxine ⇌ hydrogen peroxide + pyridoxal  (intracellular)
   Genes: B932_3536

5. Pyridoxine:NADP+ 4-oxidoreductase, EC 1.1.1.65
   H(+) + pyridoxal + NADPH ⇌ pyridoxine + NADP(+)  (intracellular)
   Genes: B932_3536

6. NAD-dependent threonine 4-phosphate dehydrogenase, EC 1.1.1.262
   2 H(+) + NADH(2-) + (2S)-2-amino-3-oxo-4-(phosphonatooxy)butanoate ⇌ 4-(phosphonooxy)-L-threonine + NAD(+)  (intracellular)
   Genes: B932_2761 or B932_3334

7. O-Phospho-4-hydroxy-L-threonine phospho-lyase (adding water), EC 4.2.3.1
   H2O + 4-(phosphonooxy)-L-threonine ⇌ 4-hydroxy-L-threonine + phosphate  (intracellular)
   Genes: B932_0122

8. O-Phospho-4-hydroxy-L-threonine:2-oxoglutarate aminotransferase, EC 2.6.1.52
   2-oxoglutarate + 4-(phosphonooxy)-L-threonine ⇌ (R)-3-hydroxy-2-oxo-4-(phosphonatoooxy)butanoate + L-glutamate  (intracellular)
   Genes: B932_1703

9. pyridoxine 5'-phosphate synthase, EC 2.6.99.2
   H(+) + 2 H2O + pyridoxine 5'-phosphate(2-) + phosphate ⇌ 3-ammonio-2-oxopropyl phosphate(1-) + 1-deoxy-D-xylulose 5-phosphate(2-)  (intracellular)
   Genes: B932_2760

Genes: B932_3536, B932_0122, B932_2761, B932_3334, B932_1703, B932_2760